Aminosugar metabolism in Streptococcus mutans 1SM1
Subsystem of AGORA2 Streptococcus mutans 1SM1, a genome-scale metabolic model of Streptococcus mutans 1SM1, version 2.01. It holds 14 reactions and 17 genes.

- N-acetyl-D-glucosamine + ATP => N-acetyl-D-glucosamine 6-phosphate(2-) + ADP + H+ in the cytosol. N-Acetylglucosamine Kinase (EC 2.7.1.59), no gene assigned.
- N-acetyl-D-glucosamine 6-phosphate(2-) <=> N-Acetyl-D-glucosamine 1-phosphate in the cytosol. Phosphoacetylglucosamine Mutase (EC 5.4.2.3), encoded by SMU21_RS06365 or WP_002271687.1.
- N-Acetyl-D-glucosamine 1-phosphate + H+ + UTP => Diphosphate + UDP-N-acetyl-alpha-D-glucosamine(2-) in the cytosol. UDP-N-Acetylglucosamine Diphosphorylase (EC 2.7.7.23), encoded by 857151.3.56_5_4.peg.
- UDP-N-acetyl-alpha-D-glucosamine(2-) <=> UDP-N-acetyl-D-mannosamine in the cytosol. UDP-N-acetylglucosamine 2-epimerase (EC 5.1.3.14), encoded by WP_002271994.1 or SMU21_RS03055.
- UDP-N-acetyl-D-mannosamine + Undecaprenyl diphospho N-acetyl-glucosamine <=> N-Acetyl-beta-D-mannosaminyl-1,4-N-acetyl-D- glucosaminyldiphosphoundecaprenol + H+ + UDP in the cytosol. beta-1,4-N-acetylmannosaminyltransferase (EC 2.4.1.187), no gene assigned.
- H2O + UDP-N-acetyl-alpha-D-glucosamine(2-) <=> N-acetyl-D-mannosamine + H+ + UDP in the cytosol. UDP-N-acetyl-D-glucosamine 2-epimerase (Hydrolysis) (EC 3.2.1.183, 5.1.3.14, 5.1.3.7), encoded by SMU21_RS03055 or WP_002271994.1.
- N-acetyl-D-mannosamine + H2O + Phosphoenolpyruvate => N-acetylneuraminate + phosphate in the cytosol. N-acetylneuraminate synthase (EC 2.5.1.56, 4.1.3.19), encoded by WP_002270306.1.
- UDP-N-acetyl-alpha-D-glucosamine(2-) <=> UDP-N-acetyl-D-galactosamine(2-) in the cytosol. UDP-N-Acetylglucosamine 4-Epimerase (EC 5.1.3.7), encoded by SMU21_RS08465 or SMU21_RS07440 or WP_002262881.1.
- Phosphoenolpyruvate + UDP-N-acetyl-alpha-D-glucosamine(2-) <=> phosphate + UDP-N-acetyl-3-O-(1-carboxyvinyl)-D-glucosamine in the cytosol. UDP-N-acetylglucosamine 1-carboxyvinyltransferase (EC 2.5.1.7), encoded by WP_002271905.1 or SMU21_RS04120 or WP_002271920.1 or SMU21_RS03910.
- N-acetyl-D-glucosamine 6-phosphate(2-) + H2O => Acetate + D-Glucosamine 6-phosphate in the cytosol. N-Acetylglucosamine-6-Phosphate Deacetylase (EC 3.5.1.25), encoded by SMU21_RS05295 or WP_019317238.1.
- D-Glucosamine 6-phosphate + H2O => D-Fructose 6-phosphate + Ammonium in the cytosol. Glucosamine-6-Phosphate Deaminase (EC 3.5.99.6), encoded by SMU21_RS02310.
- D-Fructose 6-phosphate + L-glutamine => D-Glucosamine 6-phosphate + L-glutamate in the cytosol. Glutamine-Fructose-6-Phosphate Transaminase (EC 2.6.1.16), encoded by 857151.3.1774.peg.
- N-acetyl-D-mannosamine 6-phosphate(2-) + H2O + Phosphoenolpyruvate => N-Acetylneuraminate 9-phosphate + phosphate in the cytosol. N-Acetylneuraminate 9-Phosphate Pyruvate-Lyase (Pyruvate-Phosphorylating) (EC 2.5.1.57), encoded by WP_002270306.1.
- UDP-glucosamine <=> UDP-galactosamine in the cytosol. UDPglucosamine 4-epimerase, encoded by SMU21_RS07440 or WP_002262881.1 or SMU21_RS08465.